# Alanine, aspartate and glutamate metabolism - Citrobacter sp. FDAARGOS_156
KEGG pathway cif00250
Organism: Citrobacter sp. FDAARGOS_156 (Prokaryotes > Bacteria > Enterobacteria > Citrobacter)
Projected from a reference pathway through KEGG orthologs, so not all of it need apply to this organism.
Class: Metabolism > Amino acid metabolism

GABA (gamma-Aminobutyrate) shunt (module M00027, partly present)
Step 1: L-Glutamate => 4-Aminobutanoate. Reaction R00261. No gene is listed for this step.
Step 2: 4-Aminobutanoate <=> Succinate semialdehyde. 4-Aminobutanoate + 2-Oxoglutarate <=> Succinate semialdehyde + L-Glutamate (R01648, EC 2.6.1.19). Catalysed by 4-aminobutyrate aminotransferase: AL515_11240; 4-aminobutyrate aminotransferase / (S)-3-amino-2-methylpropionate transaminase / 5-aminovalerate transaminase: AL515_17935.
Step 3: Succinate semialdehyde => Succinate. Succinate semialdehyde + NAD+ + H2O <=> Succinate + NADH + H+ (R00713, EC 1.2.1.16, 1.2.1.24). Catalysed by succinate-semialdehyde dehydrogenase / glutarate-semialdehyde dehydrogenase: AL515_13740, AL515_17930; succinate-semialdehyde dehydrogenase: AL515_12055. Alternatively: Succinate semialdehyde + NADP+ + H2O <=> Succinate + NADPH + H+ (R00714, EC 1.2.1.16, 1.2.1.79). Catalysed by succinate-semialdehyde dehydrogenase / glutarate-semialdehyde dehydrogenase: AL515_13740, AL515_17930; succinate-semialdehyde dehydrogenase: AL515_12055.

Further reactions
- L-Glutamate <=> Ammonia + 2-Oxoglutarate. L-Glutamate + NAD+ + H2O <=> 2-Oxoglutarate + Ammonia + NADH + H+ (R00243, EC 1.4.1.3). Catalysed by glutamate dehydrogenase (NAD(P)+): AL515_13565.
- L-Glutamate <=> Ammonia + 2-Oxoglutarate. L-Glutamate + NADP+ + H2O <=> 2-Oxoglutarate + Ammonia + NADPH + H+ (R00248, EC 1.4.1.13, 1.4.1.3, 1.4.1.4). Catalysed by glutamate dehydrogenase (NAD(P)+): AL515_13565; glutamate dehydrogenase (NADP+): AL515_10665; glutamate synthase (NADPH) large chain: AL515_20890; glutamate synthase (NADPH) small chain: AL515_20895.
- L-Glutamine + 2-Oxoglutarate => L-Glutamate. 2 L-Glutamate + NADP+ <=> L-Glutamine + 2-Oxoglutarate + NADPH + H+ (R00114, EC 1.4.1.13). Catalysed by glutamate synthase (NADPH) large chain: AL515_20890; glutamate synthase (NADPH) small chain: AL515_20895.
- L-Glutamate => L-Glutamine. ATP + L-Glutamate + Ammonia <=> ADP + Orthophosphate + L-Glutamine (R00253, EC 6.3.1.2). Catalysed by glutamine synthetase: glnA (AL515_01990).
- L-Glutamine => Ammonia + L-Glutamate. L-Glutamine + H2O <=> L-Glutamate + Ammonia (R00256, EC 3.5.1.2, 6.3.5.5). Catalysed by glutaminase: AL515_08230, AL515_12065; carbamoyl-phosphate synthase large subunit: carB (AL515_04970); carbamoyl-phosphate synthase small subunit: AL515_04965.
- L-Glutamine => Carbamoyl phosphate. 2 ATP + L-Glutamine + HCO3- + H2O <=> 2 ADP + Orthophosphate + L-Glutamate + Carbamoyl phosphate (R00575, EC 6.3.5.5). Catalysed by carbamoyl-phosphate synthase large subunit: carB; carbamoyl-phosphate synthase small subunit: AL515_04965.
- 2-Oxoglutaramate => 2-Oxoglutarate. 2-Oxoglutaramate + H2O <=> 2-Oxoglutarate + Ammonia (R00269, EC 3.5.1.3). Catalysed by omega-amidase: AL515_05835.
- L-Glutamine => D-Glucosamine 6-phosphate. L-Glutamine + D-Fructose 6-phosphate <=> L-Glutamate + D-Glucosamine 6-phosphate (R00768, EC 2.6.1.16). Catalysed by glutamine---fructose-6-phosphate transaminase (isomerizing): glmS (AL515_01345).
- L-Glutamine => 5-Phosphoribosylamine. 5-Phosphoribosylamine + Diphosphate + L-Glutamate <=> L-Glutamine + 5-Phospho-alpha-D-ribose 1-diphosphate + H2O (R01072, EC 2.4.2.14). Catalysed by amidophosphoribosyltransferase: AL515_16005.
- (S)-1-Pyrroline-5-carboxylate <=> L-Glutamate. (S)-1-Pyrroline-5-carboxylate + NAD+ + 2 H2O <=> L-Glutamate + NADH + H+ (R00707, EC 1.2.1.88). Catalysed by RHH-type transcriptional regulator, proline utilization regulon repressor / proline dehydrogenase / delta 1-pyrroline-5-carboxylate dehydrogenase: putA (AL515_09460).
- (S)-1-Pyrroline-5-carboxylate <=> L-Glutamate. (S)-1-Pyrroline-5-carboxylate + NADP+ + 2 H2O <=> L-Glutamate + NADPH + H+ (R00708, EC 1.2.1.88). Catalysed by RHH-type transcriptional regulator, proline utilization regulon repressor / proline dehydrogenase / delta 1-pyrroline-5-carboxylate dehydrogenase: putA.
- L-Alanine <=> Pyruvate. L-Alanine + 2-Oxoglutarate <=> Pyruvate + L-Glutamate (R00258, EC 2.6.1.2). Catalysed by alanine-synthesizing transaminase: AL515_15895.
- 2-Oxosuccinamate => Oxaloacetate. 2-Oxosuccinamate + H2O <=> Oxaloacetate + Ammonia (R00348, EC 3.5.1.3). Catalysed by omega-amidase: AL515_05835.
- L-Aspartate <=> Oxaloacetate. L-Aspartate + 2-Oxoglutarate <=> Oxaloacetate + L-Glutamate (R00355, EC 2.6.1.1). Catalysed by aspartate aminotransferase: AL515_09140.
- L-Aspartate => Oxaloacetate. L-Aspartate + H2O + Oxygen <=> Oxaloacetate + Ammonia + Hydrogen peroxide (R00357, EC 1.4.3.16). Catalysed by L-aspartate oxidase: AL515_17360.
- L-Aspartate => L-Asparagine. ATP + L-Aspartate + Ammonia <=> AMP + Diphosphate + L-Asparagine (R00483, EC 6.3.1.1). Catalysed by aspartate--ammonia ligase: AL515_01420.
- L-Asparagine => L-Aspartate. L-Asparagine + H2O <=> L-Aspartate + Ammonia (R00485, EC 3.5.1.1). Catalysed by L-asparaginase: AL515_10640, AL515_19335; L-asparaginase / beta-aspartyl-peptidase: AL515_08755.
- L-Aspartate => Fumarate. L-Aspartate <=> Fumarate + Ammonia (R00490, EC 4.3.1.1). Catalysed by aspartate ammonia-lyase: aspA (AL515_03570).
- L-Aspartate <=> D-Aspartate (R00491, EC 5.1.1.13). Catalysed by aspartate racemase: AL515_11430, AL515_15295.
- L-Aspartate <=> L-Asparagine. ATP + L-Aspartate + L-Glutamine + H2O <=> AMP + Diphosphate + L-Asparagine + L-Glutamate (R00578, EC 6.3.5.4). Catalysed by asparagine synthase (glutamine-hydrolysing): asnB (AL515_07970).
- L-Aspartate => N6-(1,2-Dicarboxyethyl)-AMP. GTP + IMP + L-Aspartate <=> GDP + Orthophosphate + N6-(1,2-Dicarboxyethyl)-AMP (R01135, EC 6.3.4.4). Catalysed by adenylosuccinate synthase: purA (AL515_03775).
- N6-(1,2-Dicarboxyethyl)-AMP => Fumarate. N6-(1,2-Dicarboxyethyl)-AMP <=> Fumarate + AMP (R01083, EC 4.3.2.2). Catalysed by adenylosuccinate lyase: AL515_10370.
- L-Aspartate => N-Carbamoyl-L-aspartate. Carbamoyl phosphate + L-Aspartate <=> Orthophosphate + N-Carbamoyl-L-aspartate (R01397, EC 2.1.3.2). Catalysed by aspartate carbamoyltransferase catalytic subunit: AL515_04165; aspartate carbamoyltransferase regulatory subunit: AL515_04160.
- L-Aspartate => N-(L-Arginino)succinate. ATP + L-Citrulline + L-Aspartate <=> AMP + Diphosphate + N-(L-Arginino)succinate (R01954, EC 6.3.4.5). Catalysed by argininosuccinate synthase: AL515_20685.
- N-(L-Arginino)succinate => Fumarate. N-(L-Arginino)succinate <=> Fumarate + L-Arginine (R01086, EC 4.3.2.1). Catalysed by argininosuccinate lyase: AL515_02430.

Compounds on the reference map, across all species
Ammonia; Pyruvate; L-Glutamate; 2-Oxoglutarate; Oxaloacetate; L-Alanine; Succinate; L-Aspartate; L-Glutamine; Fumarate; L-Asparagine; Citrate; Carbamoyl phosphate; Succinate semialdehyde; 4-Aminobutanoate; D-Glucosamine 6-phosphate; D-Aspartate; N-Carbamoyl-L-aspartate; 2-Oxoglutaramate; N-Acetyl-L-aspartate; 2-Oxosuccinamate; 5-Phosphoribosylamine; N-(L-Arginino)succinate; N6-(1,2-Dicarboxyethyl)-AMP; (S)-1-Pyrroline-5-carboxylate; N-Acetylaspartylglutamate; beta-Citryl-L-glutamate; N-Acetylaspartylglutamylglutamate

Related pathways
- Glycolysis / Gluconeogenesis; Citrate cycle (TCA cycle); Arginine biosynthesis; Purine metabolism; Pyrimidine metabolism; Glycine, serine and threonine metabolism; Monobactam biosynthesis; Lysine biosynthesis; Arginine and proline metabolism; Histidine metabolism; beta-Alanine metabolism; Cyanoamino acid metabolism; D-Amino acid metabolism; Glutathione metabolism; Amino sugar and nucleotide sugar metabolism; Pyruvate metabolism; Glyoxylate and dicarboxylate metabolism; Butanoate metabolism; C5-Branched dibasic acid metabolism; Nicotinate and nicotinamide metabolism; Pantothenate and CoA biosynthesis; Porphyrin metabolism; Nitrogen metabolism
